Lysine biosynthesis in Lactiplantibacillus plantarum subsp. plantarum
Subsystem of Lactobacillus plantarum subsp. plantarum strain CGMCC 1.557 (Tjmoutinho/Lactobacillus), a genome-scale metabolic model of Lactiplantibacillus plantarum subsp. plantarum. It holds 7 reactions and 4 genes.
The model file names no subsystems; reactions are grouped by the subsystem or pathway that their identifiers have in BiGG, VMH, KEGG or MetaCyc, so a group may be only a fragment of its pathway.

1. N6-Acetyl-LL-2,6-diaminoheptanedioate amidohydrolase (rxn01972_c), EC 3.5.1.47
   H2O + N-acetyl-LL-2,6-diaminopimelate ⇌ Acetate + LL-2,6-Diaminopimelate  (cytosol)
   Genes: 337330_._9_._peg_._1484

2. LL-2,6-Diaminoheptanedioate 2-epimerase (rxn01974_c), EC 5.1.1.7
   LL-2,6-Diaminopimelate ⇌ meso-2,6-Diaminopimelate  (cytosol)
   Genes: 337330_._9_._peg_._1409

3. meso-2,6-diaminoheptanedioate carboxy-lyase (L-lysine-forming) (rxn00313_c), EC 4.1.1.20
   H+ + meso-2,6-Diaminopimelate ⇌ CO2 + L-Lysine  (cytosol)
   Genes: 337330_._9_._peg_._939

4. UDP-N-acetylmuramoyl-L-alanyl-D-glutamate:(L)-meso-2,6-diaminoheptanedioate gamma-ligase (ADP-forming) (rxn02011_c), EC 6.3.2.13
   ATP + meso-2,6-Diaminopimelate + UDP-N-acetylmuramoyl-L-alanyl-D-glutamate → ADP + Phosphate + H+ + UDP-N-acetylmuramoyl-L-alanyl-D-gamma-glutamyl-meso-2-6-diaminopimelate  (cytosol)

5. UDP-N-acetylmuramoyl-L-alanyl-D-glutamyl-meso-2,6-diaminoheptanedioate:D-alanyl-D-alanine ligase(ADP-forming) (rxn03164_c), EC 6.3.2.10, 6.3.2.15
   ATP + Ala-Ala + UDP-N-acetylmuramoyl-L-alanyl-D-gamma-glutamyl-meso-2-6-diaminopimelate → ADP + Phosphate + H+ + UDP-N-acetylmuramoyl-L-alanyl-D-glutamyl-6-carboxy-L-lysyl-D-alanyl- D-alanine  (cytosol)

6. rxn03012 (rxn03012_c), EC 3.5.99.-
   L-2-Amino-6-oxopimelate → H2O + H+ + tetrahydrodipicolinate  (cytosol)

7. Acetyl-CoA:L-2,3,4,5-tetrahydrodipicolinate N2-acetyltransferase (rxn03030_c), EC 2.3.1.89
   H2O + Acetyl-CoA + tetrahydrodipicolinate ⇌ CoA + L-2-Acetamido-6-oxopimelate  (cytosol)
   Genes: 337330_._9_._peg_._1485

Genes: 337330_._9_._peg_._1485, 337330_._9_._peg_._1409, 337330_._9_._peg_._1484, 337330_._9_._peg_._939